Lactobacillus_SEED_model (SizheQiu/LbPtEPS): Porphyrin and chlorophyll metabolism
Organism: an organism or community that the file does not name
18 reactions and 4 genes.
The model file names no subsystems; reactions are grouped by the subsystem or pathway that their identifiers have in BiGG, VMH, KEGG or MetaCyc, so a group may be only a fragment of its pathway.

- ATP + L-Glutamate + tRNA-Glu → PPi + AMP + H+ + L-Glutamyl-tRNA-Glu in the cytosol_0. L-Glutamate:tRNA(Glu) ligase (AMP-forming) (EC 6.1.1.17, 6.1.1.24), encoded by 1_502.
- 2 H+ + Cobalt-precorrin 8 ⇌ Cobyrinate in the cytosol_0. precorrin-8X methylmutase (EC 5.4.1.2, 5.4.99.60), encoded by 1_586.
- 3 H+ + Precorrin 8 ⇌ Hydrogenobyrinate in the cytosol_0. Precorrin 8X 11,12-methylmutase (EC 5.4.1.2, 5.4.99.61), encoded by 1_586.
- 6 H2O + 2 Protoporphyrin → 3 O2 + 2 ProtoporphyrinogenIX in the cytosol_0. Protoporphyrinogen-IX:oxygen oxidoreductase (EC 1.3.3.4), encoded by unknown gene.
- 2 H2O + ProtoporphyrinogenIX + 2 CO2 → O2 + 2 H+ + CoproporphyrinogenIII in the cytosol_0. Coproporphyrinogen:oxygen oxidoreductase(decarboxylating) (EC 1.3.3.3), encoded by unknown gene.
- 4 CO2 + CoproporphyrinogenIII → 4 H+ + UroporphyrinogenIII in the cytosol_0. Uroporphyrinogen-III carboxy-lyase (EC 4.1.1.37), encoded by unknown gene.
- 2 S-Adenosyl-L-methionine + UroporphyrinogenIII → 2 S-Adenosyl-homocysteine + H+ + Precorrin 2 in the cytosol_0. S-Adenosyl-L-methionine:uroporphyrin-III C-methyltransferase (EC 2.1.1.107), encoded by unknown gene.
- Precorrin 2 + NAD → NADH + 2 H+ + Sirohydrochlorin in the cytosol_0. S-Adenosyl-L-methionine:uroporphyrin-III C-methyltransferase (EC 1.3.1.76), encoded by unknown gene.
- Fe2+ + Sirohydrochlorin → 2 H+ + Siroheme in the cytosol_0. S-Adenosyl-L-methionine:uroporphyrin-III C-methyltransferase (EC 4.99.1.4), encoded by unknown gene.
- ATP + Cobinamide + H+ → Triphosphate + Adenosyl cobinamide in the cytosol_0. ATP:cobinamide Cobeta-adenosyltransferase (EC 2.5.1.17), encoded by unknown gene.
- ATP + Adenosyl cobinamide ⇌ ADP + H+ + Adenosyl cobinamide phosphate in the cytosol_0. Adenosyl cobinamide kinase (EC 2.7.1.156), encoded by 1_3012.
- GTP + Adenosyl cobinamide ⇌ GDP + H+ + Adenosyl cobinamide phosphate in the cytosol_0. rxn04413 (EC 2.7.1.156), encoded by 1_3012.
- GTP + Adenosyl cobinamide phosphate → Adenosylcobinamide-GDP + PPi + H+ in the cytosol_0. Adenosyl cobinamide phosphate guanyltransferase (EC 2.7.7.62), encoded by unknown gene.
- Adenosylcobinamide-GDP + alpha-Ribazole → Calomide + GMP + H+ in the cytosol_0. Adenosylcobalamin 5'-phosphate synthase (EC 2.7.8.26), encoded by unknown gene.
- 2 H2O + 4 fe3 → 4 H+ + 4 Fe2+ + O2 in the cytosol_0. Fe(II):oxygen oxidoreductase (EC 1.16.3.1), encoded by unknown gene.
- Protoporphyrin + Fe2+ ⇌ Heme + 2 H+ in the cytosol_0. protoheme ferro lyase protoporphyrin forming (EC 4.99.1.1), encoded by 1_1046.
- Dimethylbenzimidazole + Nicotinate ribonucleotide → Niacin + alpha-Ribazole 5'-phosphate + H+ in the cytosol_0. Nicotinate nucleotide dimethylbenzimidazole phospho D ribosyltransferase (EC 2.4.2.21), encoded by unknown gene.
- H2O + alpha-Ribazole 5'-phosphate → alpha-Ribazole + Phosphate in the cytosol_0. alpha-ribazole 5-phosphate phosphatase (EC 3.1.3.73), encoded by unknown gene.